Pyruvate metabolism in Escherichia coli O104 H4 str Ec12 0465
Subsystem of AGORA2 Escherichia coli O104 H4 str Ec12 0465, a genome-scale metabolic model of Escherichia coli O104 H4 str Ec12 0465, version 2.01. It holds 35 reactions and 71 genes.

- (3S)-citramalyl-CoA(5-) <=> H2O + itaconyl-CoA(5-) in the cytosol. L-Citramalyl-CoA hydro-lyase, encoded by AK820_RS23705.
- Aminoacetaldehyde + H2O + NAD+ <=> Glycine + 2 H+ + NADH in the cytosol. aldehyde dehydrogenase (aminoacetaldehyde, nad[c]) (EC 1.2.1.3), encoded by WP_000115944.1 or WP_000183978.1 or WP_001075711.1 or WP_000153502.1.
- (R)-Acetoin <=> (S)-Acetoin in the cytosol. (R)-Acetoin racemase, encoded by AK820_RS21565 or WP_000816280.1.
- CO2 + NADH + Succinyl-CoA => 2-Oxoglutarate + CoA + NAD+ in the cytosol. 2-Oxogluterate synthase (EC 1.2.4.2, 1.8.1.4, 2.3.1.61), encoded by AK820_RS05270 or AK820_RS05275.
- D-Glyceraldehyde + H+ + NADH <=> Glycerol + NAD+ in the cytosol. alcohol dehydrogenase (glycerol) (EC 1.1.1.1), encoded by (AK820_RS24705 or AK820_RS10465 or AK820_RS22835 or AK820_RS00880 or AK820_RS09035 or AK820_RS03385 or AK820_RS26895 or WP_000061766.1 or WP_001386983.1 or WP_000737352.1) or WP_001058807.1.
- (S)-lactaldehyde + NAD+ => H+ + methylglyoxal + NADH in the cytosol. Alcohol Dehydrogenase (L-Lactaldehyde) (EC 1.1.1.21, 1.1.1.6), encoded by WP_001058807.1.
- Reduced glutathione + methylglyoxal => (R)-S-lactoylglutathionate(1-) in the cytosol. Lactoylglutathione Lyase (EC 4.4.1.5), encoded by WP_001237796.1 or AK820_RS11610.
- H2O + (R)-S-lactoylglutathionate(1-) => Reduced glutathione + H+ + D-lactate in the cytosol. Hydroxyacylglutathione Hydrolase (EC 3.1.2.6), encoded by WP_001052751.1 or AK820_RS02770.
- 2 Ferricytochrome c + D-lactate => 2 Ferrocytochrome C + 2 H+ + Pyruvate in the cytosol. D-Lactate dehydrogenase irreversible (EC 1.1.2.4, 1.1.2.5), encoded by WP_000097390.1 or AK820_RS09995 or AK820_RS14895.
- 2-Oxobutanoate + H+ + Pyruvate => (S)-2-Aceto-2-hydroxybutanoate + CO2 in the cytosol. 2-aceto-2-hydroxybutanoate synthase (EC 2.2.1.6), encoded by WP_000168480.1 or WP_001387298.1.
- Propanal + Pyruvate <=> 4-Hydroxy-2-oxohexanoate in the cytosol. 4-hydroxy-2-oxohexanoate pyruvate-lyase (propanal-forming), encoded by AK820_RS03515 or WP_001013499.1.
- D-lactate + NAD+ <=> H+ + NADH + Pyruvate in the cytosol. D-Lactate Dehydrogenase (EC 1.1.1.28), encoded by (WP_000097390.1 or AK820_RS14895 or AK820_RS09995) or (AK820_RS14895 or AK820_RS09995 or WP_000097390.1).
- CoA + Pyruvate => Acetyl-CoA + Formate in the cytosol. pyruvate formate lyase (EC 2.3.1.54), encoded by (AK820_RS25125 or AK820_RS20265 or AK820_RS06125) or (AK820_RS25130 or AK820_RS06530 or AK820_RS06130).
- Acetaldehyde + CoA + NAD+ <=> Acetyl-CoA + H+ + NADH in the cytosol. acetaldehyde dehydrogenase (acetylating) (EC 1.2.1.10), encoded by WP_000044314.1 or AK820_RS09035 or AK820_RS16365.
- Acetyl-CoA + Carboxybiotin-carboxyl-carrier protein => Holocarboxylase (biotin covalent bound to Lys residue of apoC) + Malonyl-CoA in the cytosol. Acetyl-CoA:carbon-dioxide ligase (ADP-forming) (EC 6.4.1.2), encoded by AK820_RS15795 and AK820_RS02620.
- Acetyl-CoA + CO2 + Reduced ferredoxin <=> CoA + Oxidized ferredoxin + H+ + Pyruvate in the cytosol. Pyruvate-flavodoxin oxidoreductase (EC 1.2.7.-) (EC 1.2.7.1), encoded by AK820_RS09980.
- H2O + Pyruvate + Ubiquinone-8 => Acetate + CO2 + Ubiquinol-8 in the cytosol. pyruvate oxidase (EC 1.2.2.2), encoded by AK820_RS06370.
- Acetate + ATP <=> Acetyl phosphate + ADP in the cytosol. acetate kinase (EC 2.7.2.1), encoded by (WP_000095707.1 or AK820_RS15695 or AK820_RS20270) or AK820_RS20270.
- Acetyl phosphate + H2O => Acetate + H+ + phosphate in the cytosol. acylphosphatase (2) (EC 3.6.1.7), encoded by AK820_RS06880.
- Acetate + Diphosphate => Acetyl phosphate + phosphate in the cytosol. Pyrophosphate:acetate phosphotransferase, encoded by WP_000661649.1 or AK820_RS04350 or WP_000855388.1 or AK820_RS03350.
- Acetyl-CoA + phosphate <=> Acetyl phosphate + CoA in the cytosol. phosphotransacetylase (EC 2.3.1.8), encoded by WP_000086722.1 or AK820_RS15700.
- H+ + O2 + phosphate + Pyruvate => Acetyl phosphate + CO2 + Hydrogen peroxide in the cytosol. pyruvate oxidase (EC 1.2.3.3), encoded by WP_000815352.1.
- Formate + H+ => CO2 + Hydrogen in the cytosol. Formate-hydrogen lyase (EC 1.2.1.2, 1.12.1.2), no gene assigned.
- D-lactate + Ubiquinone-8 => Pyruvate + Ubiquinol-8 in the cytosol. D-lactate dehydrogenase (EC 1.1.2.4), encoded by WP_000097390.1 or AK820_RS09995 or AK820_RS14895.
- H2O + (S)-lactaldehyde + NAD+ => 2 H+ + L-lactate + NADH in the cytosol. Lactaldehyde Dehydrogenase (EC 1.2.1.22), encoded by AK820_RS22830 or AK820_RS10145.
- L-lactate => Acetaldehyde + Formate in the cytosol. S lactate acetaldehyde lyase formate forming, encoded by AK820_RS01575.
- 2 Ferricytochrome c + L-lactate => 2 Ferrocytochrome C + 2 H+ + Pyruvate in the cytosol. L-Lactate dehydrogenase, irreversible, encoded by AK820_RS22940.
- L-lactate + Ubiquinone-8 => Pyruvate + Ubiquinol-8 in the cytosol. L-Lactate dehydrogenase (ubiquinone) (EC 1.1.2.3), encoded by AK820_RS22940.
- L-lactate + Menaquinone 8 => Menaquinol 8 + Pyruvate in the cytosol. L-Lactate dehydrogenase (menaquinone) (EC 1.1.2.3), encoded by AK820_RS22940.
- glycolaldehyde + H+ + NADH <=> 1,2-Ethanediol + NAD+ in the cytosol. Lactaldehyde reductase (glycolaldehyde), encoded by AK820_RS18095 or WP_000013588.1.
- L-malate + NADP+ => CO2 + NADPH + Pyruvate in the cytosol. Malic Enzyme (NADP) (EC 1.1.1.40), encoded by AK820_RS16405 or WP_000342642.1.
- glycerone + Phosphoenolpyruvate => Dihydroxyacetone phosphate + Pyruvate in the cytosol. Dihydroxyacetone phosphotransferase (EC 2.7.1.121), encoded by AK820_RS08795 or AK820_RS08795 or AK820_RS08795 or AK820_RS08800 or AK820_RS08795 or AK820_RS08805.
- Dihydroxyacetone phosphate => methylglyoxal + phosphate in the cytosol. Methylglyoxal Synthase (EC 4.2.3.3), encoded by AK820_RS06850 or WP_001386685.1.
- CO2 + H2O + Phosphoenolpyruvate => H+ + Oxaloacetate + phosphate in the cytosol. phosphoenolpyruvate carboxylase (EC 4.1.1.31), encoded by AK820_RS25150 or WP_001005579.1.
- Oxaloacetate + Diphosphate => CO2 + Phosphoenolpyruvate + phosphate in the cytosol. Pyrophosphate:oxaloacetate carboxy-lyase (transphosphorylating), encoded by AK820_RS18760 or WP_000122080.1.